Nitrogen metabolism in Gardnerella pickettii JCP7659
Subsystem of 1261059.4 (emmamglass/bacterialvaginosis_interactions), a genome-scale metabolic model of Gardnerella pickettii JCP7659. It holds 3 reactions and 5 genes.
The model file names no subsystems; reactions are grouped by the subsystem or pathway that their identifiers have in BiGG, VMH, KEGG or MetaCyc, so a group may be only a fragment of its pathway.
Identifiers like gvg:HMPREF0421_20758 are KEGG genes, often of other species, which seem to stand in for this genome's matching genes.

reaction | equation | compartment | EC | gene rule | PMID
rxn01016_c: ATP:carbamate phosphotransferase | Carbamate + ATP <=> ADP + Carbamoylphosphate | cytosol | 2.7.2.2 | gvg:HMPREF0421_20758 or haxi:HAALTHF_04080n or gvg:HMPREF0421_20757 | -
rxn14028_c: ammonium-hydroxide:NADP+ oxidoreductase | Nitrite + 3 NADH + 4 H+ => NH4OH + H2O + 3 NAD | cytosol | 1.7.1.4 | mah:MEALZ_2286 | -
rxn06874_c: reduced ferredoxin:dinitrogen oxidoreductase (ATP-hydrolysing) | N2 + 16 H2O + 16 ATP + 8 Reducedferredoxin <=> H2 + 16 ADP + 16 Phosphate + 2 NH3 + 6 H+ + 8 Oxidizedferredoxin | cytosol | 1.18.6.1 | mmob:F6R98_04795 | -

Genes: gvg:HMPREF0421_20758, haxi:HAALTHF_04080n, gvg:HMPREF0421_20757, mah:MEALZ_2286, mmob:F6R98_04795